Organism: Bos taurus
Category: Metabolite Pathway / Metabolic
Propagated by homology from SMP0033485

Description:
A triglyceride (TG, triacylglycerol, TAG, or triacylglyceride) is an ester derived from glycerol and three fatty acids. Triglycerides are the main constituents of body fat in humans and other animals, as well as vegetable fat. They are also present in the blood to enable the bidirectional transference of adipose fat and blood glucose from the liver, and are a major component of human skin oils. (Wikipedia) De novo biosynthesis of triglycerides is also known as the phosphatidic acid pathway, and it is mainly associated with the liver and adipose tissue. All membrane-localized enzymes are coloured dark green in the image. First, dihydroxyacetone phosphate (or glycerone phosphate) from glycolysis is used by the cytosolic enzyme glycerol-3-phosphate dehydrogenase [NAD(+)] to synthesize sn-glycerol 3-phosphate. Second, the mitochondrial outer membrane enzyme glycerol-3-phosphate acyltransferase esterifies an acyl-group to the sn-1 position of sn-glycerol 3-phosphate to form 1-acyl-sn-glycerol 3-phosphate (lysophosphatidic acid or LPA). The next three steps are localized to the endoplasmic reticulum membrane. The enzyme 1-acyl-sn-glycerol-3-phosphate acyltransferase converts LPA into phosphatidic acid (1,2-diacyl-sn-glycerol 3-phosphate) by esterifying an acyl-group to the sn-2 position of the glycerol backbone. Next, magnesium-dependent phosphatidate phosphatase catalyzes the conversion of phosphatidic acid into diacylglycerol. Last, the enzyme diacylglycerol O-acyltransferase synthesizes triacylglycerol from diacylglycerol and a fatty acyl-CoA.

Proteins:
Glycerol-3-phosphate dehydrogenase [NAD(+)], cytoplasmic (GPD1, Q5EA88)

Metabolites:
Anteisopentacosanoyl-CoA; Coenzyme A; DG(19:0/a-25:0/0:0); Dihydroxyacetone phosphate; Glycerol 3-phosphate; Heneicosanoyl-CoA; Hydrogen Ion; LysoPA(19:0/0:0); NAD; NADH; Nonadecanoyl-CoA; PA(19:0/a-25:0); Phosphate; TG(19:0/a-25:0/21:0); Water

Reactions among these elements:
1. Dihydroxyacetone phosphate + NADH => Glycerol 3-phosphate + NAD; catalysed by Glycerol-3-phosphate dehydrogenase [NAD(+)], cytoplasmic (GPD1)
2. Nonadecanoyl-CoA + Glycerol 3-phosphate => Coenzyme A + LysoPA(19:0/0:0); catalysed by Glycerol-3-phosphate acyltransferase (GNPAT), glycerol-3-phosphate acyltransferase
3. LysoPA(19:0/0:0) + Anteisopentacosanoyl-CoA => Coenzyme A + PA(19:0/a-25:0); catalysed by 1-Acyl-sn-glycerol-3-phosphate acyltransferase (AGPAT1)
4. PA(19:0/a-25:0) + Water => DG(19:0/a-25:0/0:0) + Phosphate; catalysed by Phosphatidate phosphatase
5. DG(19:0/a-25:0/0:0) + Heneicosanoyl-CoA => TG(19:0/a-25:0/21:0) + Coenzyme A; catalysed by Diacylglycerol O-acyltransferase

References:
PMID 16305752, PMID 16276094, PMID 11860120, PMID 19393038, PMID 11827942, PMID 12077321

Pathway: De Novo Triacylglycerol Biosynthesis TG(19:0/a-25:0/21:0) (SMP0159629)